One subsystem of zeta_proteobacterium_SCGC_AB-133-C04_SEED_model (sandialabs/RetSynth), a genome-scale metabolic model of an organism or community that the file does not name: 3 reactions and 1 gene.
The model file names no subsystems; reactions are grouped by the subsystem or pathway that their identifiers have in BiGG, VMH, KEGG or MetaCyc, so a group may be only a fragment of its pathway.

1. CTP:D-glucose-1-phosphate cytidylyltransferase, EC 2.7.7.33
   Glucose-1-phosphate + CTP <-> PPi + CDP-glucose  (cytosol_0)
   Genes: kb|g.29776.CDS.1344

2. Amylomaltase (maltotriose), EC 2.4.1.25
   D-Glucose + Maltotetraose -> Maltose + Amylotriose  (cytosol_0)
   Genes: unknown gene

3. Maltodextrin glucosidase (maltotriose), EC 2.4.1.8, 3.2.1.20
   H2O + Amylotriose -> D-Glucose + Maltose  (cytosol_0)
   Genes: unknown gene

Subsystem: Starch and sucrose metabolism